Fatty acid synthesis in Escherichia coli P0299438 8
Subsystem of AGORA2 Escherichia coli P0299438 8, a genome-scale metabolic model of Escherichia coli P0299438 8, version 2.01. It holds 126 reactions and 9 genes.

1. 2-methylpropionyl-ACPmalonyl-[acyl-carrier-protein] C-acyltransferase (decarboxylating), EC 2.3.1.41
   2-methylpropionyl-ACP,isobutyryl-ACP + proton + Malonyl-[acyl-carrier protein] -> 4-methyl-3-oxo-pentanoyl-ACP + acyl carrier protein + Carbon dioxide  (cytosol)
   Genes: ECP02994388_RS07235 and ECP02994388_RS07255

2. 4-methyl-3-oxo-pentanoyl-ACPNADP+ oxidoreductase, EC 1.1.1.100
   4-methyl-3-oxo-pentanoyl-ACP + proton + Nicotinamide adenine dinucleotide phosphate - reduced <-> 4-methyl-3-hydroxy-pentanoyl-ACP + Nicotinamide adenine dinucleotide phosphate  (cytosol)
   Genes: ECP02994388_RS07245

3. 3-methylbutanoyl-ACPmalonyl-[acyl-carrier-protein] C-acyltransferase (decarboxylating), EC 2.3.1.41
   3-methylbutanoyl-ACP,isovaleryl-ACP + proton + Malonyl-[acyl-carrier protein] -> 5-methyl-3-oxo-hexanoyl-ACP + acyl carrier protein + Carbon dioxide  (cytosol)
   Genes: ECP02994388_RS07235 and ECP02994388_RS07255

4. 5-methyl-3-oxo-hexanoyl-ACPNADP+ oxidoreductase, EC 1.1.1.100
   5-methyl-3-oxo-hexanoyl-ACP + proton + Nicotinamide adenine dinucleotide phosphate - reduced <-> 5-methyl-3-hydroxy-hexanoyl-ACP + Nicotinamide adenine dinucleotide phosphate  (cytosol)
   Genes: ECP02994388_RS07245

5. 5-methyl-3-hydroxy-hexanoyl-ACP hydro-lyase, EC 4.2.1.59
   5-methyl-3-hydroxy-hexanoyl-ACP -> 5-methyl-trans-hex-2-enoyl-ACP + Water  (cytosol)

6. 5-methyl-trans-hex-2-enoyl-ACPNAD+ oxidoreductase (A-specific), EC 1.3.1.9
   5-methyl-trans-hex-2-enoyl-ACP + proton + Nicotinamide adenine dinucleotide - reduced -> 5-methyl-hexanoyl-ACP + Nicotinamide adenine dinucleotide  (cytosol)
   Genes: ECP02994388_RS08520

7. 5-methyl-hexanoyl-ACPmalonyl-[acyl-carrier-protein] C-acyltransferase (decarboxylating), EC 2.3.1.41
   5-methyl-hexanoyl-ACP + proton + Malonyl-[acyl-carrier protein] -> 7-methyl-3-oxo-octanoyl-ACP + acyl carrier protein + Carbon dioxide  (cytosol)
   Genes: ECP02994388_RS07255 and ECP02994388_RS07235

8. 7-methyl-3-oxo-octanoyl-ACPNADP+ oxidoreductase, EC 1.1.1.100
   7-methyl-3-oxo-octanoyl-ACP + proton + Nicotinamide adenine dinucleotide phosphate - reduced <-> 7-methyl-3-hydroxy-octanoyl-ACP + Nicotinamide adenine dinucleotide phosphate  (cytosol)
   Genes: ECP02994388_RS07245

9. 7-methyl-3-hydroxy-octanoyl-ACP hydro-lyase, EC 4.2.1.59
   7-methyl-3-hydroxy-octanoyl-ACP -> 7-methyl-trans-oct-2-enoyl-ACP + Water  (cytosol)

10. 7-methyl-trans-oct-2-enoyl-ACPNAD+ oxidoreductase (A-specific), EC 1.3.1.9
   7-methyl-trans-oct-2-enoyl-ACP + proton + Nicotinamide adenine dinucleotide - reduced -> 7-methyl-octanoyl-ACP + Nicotinamide adenine dinucleotide  (cytosol)
   Genes: ECP02994388_RS08520

11. 7-methyl-octanoyl-ACPmalonyl-[acyl-carrier-protein] C-acyltransferase (decarboxylating), EC 2.3.1.41
   7-methyl-octanoyl-ACP + proton + Malonyl-[acyl-carrier protein] -> 9-methyl-3-oxo-decanoyl-ACP + acyl carrier protein + Carbon dioxide  (cytosol)
   Genes: ECP02994388_RS07255 and ECP02994388_RS07235

12. 9-methyl-3-oxo-decanoyl-ACPNADP+ oxidoreductase, EC 1.1.1.100
   9-methyl-3-oxo-decanoyl-ACP + proton + Nicotinamide adenine dinucleotide phosphate - reduced <-> 9-methyl-3-hydroxy-decanoyl-ACP + Nicotinamide adenine dinucleotide phosphate  (cytosol)
   Genes: ECP02994388_RS07245

13. 9-methyl-3-hydroxy-decanoyl-ACP hydro-lyase, EC 4.2.1.59
   9-methyl-3-hydroxy-decanoyl-ACP -> 9-methyl-trans-dec-2-enoyl-ACP + Water  (cytosol)

14. 9-methyl-trans-dec-2-enoyl-ACPNAD+ oxidoreductase (A-specific), EC 1.3.1.9
   9-methyl-trans-dec-2-enoyl-ACP + proton + Nicotinamide adenine dinucleotide - reduced -> 9-methyl-decanoyl-ACP + Nicotinamide adenine dinucleotide  (cytosol)
   Genes: ECP02994388_RS08520

15. 9-methyl-decanoyl-ACPmalonyl-[acyl-carrier-protein] C-acyltransferase (decarboxylating), EC 2.3.1.41
   9-methyl-decanoyl-ACP + proton + Malonyl-[acyl-carrier protein] -> 11-methyl-3-oxo-dodecanoyl-ACP + acyl carrier protein + Carbon dioxide  (cytosol)
   Genes: ECP02994388_RS07255 and ECP02994388_RS07235

16. 11-methyl-3-oxo-dodecanoyl-ACPNADP+ oxidoreductase, EC 1.1.1.100
   11-methyl-3-oxo-dodecanoyl-ACP + proton + Nicotinamide adenine dinucleotide phosphate - reduced <-> 11-methyl-3-hydroxy-dodecanoyl-ACP + Nicotinamide adenine dinucleotide phosphate  (cytosol)
   Genes: ECP02994388_RS07245

17. 11-methyl-3-hydroxy-dodecanoyl-ACP hydro-lyase, EC 4.2.1.59
   11-methyl-3-hydroxy-dodecanoyl-ACP -> 11-methyl-trans-dodec-2-enoyl-ACP + Water  (cytosol)

18. 11-methyl-trans-dodec-2-enoyl-ACPNAD+ oxidoreductase (A-specific), EC 1.3.1.9
   11-methyl-trans-dodec-2-enoyl-ACP + proton + Nicotinamide adenine dinucleotide - reduced -> 11-methyl-dodecanoyl-ACP + Nicotinamide adenine dinucleotide  (cytosol)
   Genes: ECP02994388_RS08520

19. 11-methyl-dodecanoyl-ACPmalonyl-[acyl-carrier-protein] C-acyltransferase (decarboxylating), EC 2.3.1.41
   11-methyl-dodecanoyl-ACP + proton + Malonyl-[acyl-carrier protein] -> 13-methyl-3-oxo-tetra-decanoyl-ACP + acyl carrier protein + Carbon dioxide  (cytosol)
   Genes: ECP02994388_RS07235 and ECP02994388_RS07255

20. 13-methyl-3-oxo-tetra-decanoyl-ACPNADP+ oxidoreductase, EC 1.1.1.100
   13-methyl-3-oxo-tetra-decanoyl-ACP + proton + Nicotinamide adenine dinucleotide phosphate - reduced <-> 13-methyl-3-hydroxy-tetra-decanoyl-ACP + Nicotinamide adenine dinucleotide phosphate  (cytosol)
   Genes: ECP02994388_RS07245

21. 13-methyl-3-hydroxy-tetra-decanoyl-ACP hydro-lyase, EC 4.2.1.59
   13-methyl-3-hydroxy-tetra-decanoyl-ACP -> 13-methyl-trans-tetra-dec-2-enoyl-ACP + Water  (cytosol)

22. 13-methyl-trans-tetra-dec-2-enoyl-ACPNAD+ oxidoreductase (A-specific), EC 1.3.1.9
   13-methyl-trans-tetra-dec-2-enoyl-ACP + proton + Nicotinamide adenine dinucleotide - reduced -> 13-methyl-tetra-decanoyl-ACP + Nicotinamide adenine dinucleotide  (cytosol)
   Genes: ECP02994388_RS08520

23. 13-methyl-tetra-decanoyl-ACPmalonyl-[acyl-carrier-protein] C-acyltransferase (decarboxylating), EC 2.3.1.41
   13-methyl-tetra-decanoyl-ACP + proton + Malonyl-[acyl-carrier protein] -> 15-methyl-3-oxo-hexa-decanoyl-ACP + acyl carrier protein + Carbon dioxide  (cytosol)
   Genes: ECP02994388_RS07235 and ECP02994388_RS07255

24. 15-methyl-3-oxo-hexa-decanoyl-ACPNADP+ oxidoreductase, EC 1.1.1.100
   15-methyl-3-oxo-hexa-decanoyl-ACP + proton + Nicotinamide adenine dinucleotide phosphate - reduced <-> 15-methyl-3-hydroxy-hexa-decanoyl-ACP + Nicotinamide adenine dinucleotide phosphate  (cytosol)
   Genes: ECP02994388_RS07245

25. 15-methyl-3-hydroxy-hexa-decanoyl-ACP hydro-lyase, EC 4.2.1.59
   15-methyl-3-hydroxy-hexa-decanoyl-ACP -> 15-methyl-trans-hexa-dec-2-enoyl-ACP + Water  (cytosol)

26. 15-methyl-trans-hexa-dec-2-enoyl-ACPNAD+ oxidoreductase (A-specific), EC 1.3.1.9
   15-methyl-trans-hexa-dec-2-enoyl-ACP + proton + Nicotinamide adenine dinucleotide - reduced -> 15-methyl-hexa-decanoyl-ACP + Nicotinamide adenine dinucleotide  (cytosol)
   Genes: ECP02994388_RS08520

27. 4-methyl-3-oxo-hexanoyl-ACPmalonyl-[acyl-carrier-protein] C-acyltransferase (decarboxylating), EC 2.3.1.41
   2-methylbutanoyl-ACP,2-methylbutyryl-ACP + proton + Malonyl-[acyl-carrier protein] -> 4-methyl-3-oxo-hexanoyl-ACP + acyl carrier protein + Carbon dioxide  (cytosol)
   Genes: ECP02994388_RS07255 and ECP02994388_RS07235

28. 4-methyl-3-oxo-hexanoyl-ACPNADP+ oxidoreductase, EC 1.1.1.100
   4-methyl-3-oxo-hexanoyl-ACP + proton + Nicotinamide adenine dinucleotide phosphate - reduced <-> 4-methyl-3-hydroxy-hexanoyl-ACP + Nicotinamide adenine dinucleotide phosphate  (cytosol)
   Genes: ECP02994388_RS07245

29. 4-methyl-3-hydroxy-hexanoyl-ACP hydro-lyase, EC 4.2.1.59
   4-methyl-3-hydroxy-hexanoyl-ACP -> 4-methyl-trans-hex-2-enoyl-ACP + Water  (cytosol)

30. 4-methyl-trans-hex-2-enoyl-ACPNAD+ oxidoreductase (A-specific), EC 1.3.1.9
   4-methyl-trans-hex-2-enoyl-ACP + proton + Nicotinamide adenine dinucleotide - reduced -> 4-methyl-hexanoyl-ACP + Nicotinamide adenine dinucleotide  (cytosol)
   Genes: ECP02994388_RS08520

31. 4-methyl-hexanoyl-ACPmalonyl-[acyl-carrier-protein] C-acyltransferase (decarboxylating), EC 2.3.1.41
   4-methyl-hexanoyl-ACP + proton + Malonyl-[acyl-carrier protein] -> 6-methyl-3-oxo-octanoyl-ACP + acyl carrier protein + Carbon dioxide  (cytosol)
   Genes: ECP02994388_RS07255 and ECP02994388_RS07235

32. 6-methyl-3-oxo-octanoyl-ACPNADP+ oxidoreductase, EC 1.1.1.100
   6-methyl-3-oxo-octanoyl-ACP + proton + Nicotinamide adenine dinucleotide phosphate - reduced <-> 6-methyl-3-hydroxy-octanoyl-ACP + Nicotinamide adenine dinucleotide phosphate  (cytosol)
   Genes: ECP02994388_RS07245

33. 6-methyl-3-hydroxy-octanoyl-ACP hydro-lyase, EC 4.2.1.59
   6-methyl-3-hydroxy-octanoyl-ACP -> 6-methyl-trans-oct-2-enoyl-ACP + Water  (cytosol)

34. 6-methyl-trans-oct-2-enoyl-ACPNAD+ oxidoreductase (A-specific), EC 1.3.1.9
   6-methyl-trans-oct-2-enoyl-ACP + proton + Nicotinamide adenine dinucleotide - reduced -> 6-methyl-octanoyl-ACP + Nicotinamide adenine dinucleotide  (cytosol)
   Genes: ECP02994388_RS08520

35. 6-methyl-octanoyl-ACPmalonyl-[acyl-carrier-protein] C-acyltransferase (decarboxylating), EC 2.3.1.41
   6-methyl-octanoyl-ACP + proton + Malonyl-[acyl-carrier protein] -> 8-methyl-3-oxo-decanoyl-ACP + acyl carrier protein + Carbon dioxide  (cytosol)
   Genes: ECP02994388_RS07255 and ECP02994388_RS07235

36. 8-methyl-3-oxo-decanoyl-ACPNADP+ oxidoreductase, EC 1.1.1.100
   8-methyl-3-oxo-decanoyl-ACP + proton + Nicotinamide adenine dinucleotide phosphate - reduced <-> 8-methyl-3-hydroxy-decanoyl-ACP + Nicotinamide adenine dinucleotide phosphate  (cytosol)
   Genes: ECP02994388_RS07245

37. 8-methyl-3-hydroxy-decanoyl-ACP hydro-lyase, EC 4.2.1.59
   8-methyl-3-hydroxy-decanoyl-ACP -> 8-methyl-trans-dec-2-enoyl-ACP + Water  (cytosol)

38. 8-methyl-trans-dec-2-enoyl-ACPNAD+ oxidoreductase (A-specific), EC 1.3.1.9
   8-methyl-trans-dec-2-enoyl-ACP + proton + Nicotinamide adenine dinucleotide - reduced -> 8-methyl-decanoyl-ACP + Nicotinamide adenine dinucleotide  (cytosol)
   Genes: ECP02994388_RS08520

39. 8-methyl-decanoyl-ACPmalonyl-[acyl-carrier-protein] C-acyltransferase (decarboxylating), EC 2.3.1.41
   8-methyl-decanoyl-ACP + proton + Malonyl-[acyl-carrier protein] -> 10-methyl-3-oxo-dodecanoyl-ACP + acyl carrier protein + Carbon dioxide  (cytosol)
   Genes: ECP02994388_RS07255 and ECP02994388_RS07235

40. 10-methyl-3-oxo-dodecanoyl-ACPNADP+ oxidoreductase, EC 1.1.1.100
   10-methyl-3-oxo-dodecanoyl-ACP + proton + Nicotinamide adenine dinucleotide phosphate - reduced <-> 10-methyl-3-hydroxy-dodecanoyl-ACP + Nicotinamide adenine dinucleotide phosphate  (cytosol)
   Genes: ECP02994388_RS07245

41. 10-methyl-3-hydroxy-dodecanoyl-ACP hydro-lyase, EC 4.2.1.59
   10-methyl-3-hydroxy-dodecanoyl-ACP -> 10-methyl-trans-dodec-2-enoyl-ACP + Water  (cytosol)

42. 10-methyl-trans-dodec-2-enoyl-ACPNAD+ oxidoreductase (A-specific), EC 1.3.1.9
   10-methyl-trans-dodec-2-enoyl-ACP + proton + Nicotinamide adenine dinucleotide - reduced -> 10-methyl-dodecanoyl-ACP + Nicotinamide adenine dinucleotide  (cytosol)
   Genes: ECP02994388_RS08520

43. 10-methyl-dodecanoyl-ACPmalonyl-[acyl-carrier-protein] C-acyltransferase (decarboxylating), EC 2.3.1.41
   10-methyl-dodecanoyl-ACP + proton + Malonyl-[acyl-carrier protein] -> 12-methyl-3-oxo-tetra-decanoyl-ACP + acyl carrier protein + Carbon dioxide  (cytosol)
   Genes: ECP02994388_RS07255 and ECP02994388_RS07235

44. 12-methyl-3-oxo-tetra-decanoyl-ACPNADP+ oxidoreductase, EC 1.1.1.100
   12-methyl-3-oxo-tetra-decanoyl-ACP + proton + Nicotinamide adenine dinucleotide phosphate - reduced <-> 12-methyl-3-hydroxy-tetra-decanoyl-ACP + Nicotinamide adenine dinucleotide phosphate  (cytosol)
   Genes: ECP02994388_RS07245

45. 12-methyl-3-hydroxy-tetra-decanoyl-ACP hydro-lyase, EC 4.2.1.59
   12-methyl-3-hydroxy-tetra-decanoyl-ACP -> 12-methyl-trans-tetra-dec-2-enoyl-ACP + Water  (cytosol)

46. 12-methyl-trans-tetra-dec-2-enoyl-ACPNAD+ oxidoreductase (A-specific), EC 1.3.1.9
   12-methyl-trans-tetra-dec-2-enoyl-ACP + proton + Nicotinamide adenine dinucleotide - reduced -> 12-methyl-tetra-decanoyl-ACP + Nicotinamide adenine dinucleotide  (cytosol)
   Genes: ECP02994388_RS08520

47. 12-methyl-tetra-decanoyl-ACPmalonyl-[acyl-carrier-protein] C-acyltransferase (decarboxylating), EC 2.3.1.41
   12-methyl-tetra-decanoyl-ACP + proton + Malonyl-[acyl-carrier protein] -> 14-methyl-3-oxo-hexa-decanoyl-ACP + acyl carrier protein + Carbon dioxide  (cytosol)
   Genes: ECP02994388_RS07235 and ECP02994388_RS07255

48. 14-methyl-3-oxo-hexa-decanoyl-ACPNADP+ oxidoreductase, EC 1.1.1.100
   14-methyl-3-oxo-hexa-decanoyl-ACP + proton + Nicotinamide adenine dinucleotide phosphate - reduced <-> 14-methyl-3-hydroxy-hexa-decanoyl-ACP + Nicotinamide adenine dinucleotide phosphate  (cytosol)
   Genes: ECP02994388_RS07245

49. 14-methyl-3-hydroxy-hexa-decanoyl-ACP hydro-lyase, EC 4.2.1.59
   14-methyl-3-hydroxy-hexa-decanoyl-ACP -> 14-methyl-trans-hexa-dec-2-enoyl-ACP + Water  (cytosol)

50. 14-methyl-trans-hexa-dec-2-enoyl-ACPNAD+ oxidoreductase (A-specific), EC 1.3.1.9
   14-methyl-trans-hexa-dec-2-enoyl-ACP + proton + Nicotinamide adenine dinucleotide - reduced -> 14-methyl-hexa-decanoyl-ACP + Nicotinamide adenine dinucleotide  (cytosol)
   Genes: ECP02994388_RS08520

51. 10-methyl-trans-undec-2-enoyl-ACPNAD+ oxidoreductase (A-specific), EC 1.3.1.9
   10-methyl-trans-undec-2-enoyl-ACP + proton + Nicotinamide adenine dinucleotide - reduced -> 10-methyl-undecanoyl-ACP + Nicotinamide adenine dinucleotide  (cytosol)
   Genes: ECP02994388_RS08520

52. 10-methyl-undecanoyl-ACPmalonyl-[acyl-carrier-protein] C-acyltransferase (decarboxylating), EC 2.3.1.41
   10-methyl-undecanoyl-ACP + proton + Malonyl-[acyl-carrier protein] -> 12-methyl-3-oxo-tridecanoyl-ACP + acyl carrier protein + Carbon dioxide  (cytosol)
   Genes: ECP02994388_RS07235 and ECP02994388_RS07255

53. 12-methyl-3-oxo-tridecanoyl-ACPNADP+ oxidoreductase, EC 1.1.1.100
   12-methyl-3-oxo-tridecanoyl-ACP + proton + Nicotinamide adenine dinucleotide phosphate - reduced <-> 12-methyl-3-hydroxy-tridecanoyl-ACP + Nicotinamide adenine dinucleotide phosphate  (cytosol)
   Genes: ECP02994388_RS07245

54. 12-methyl-trans-tridec-2-enoyl-ACPNAD+ oxidoreductase (A-specific), EC 1.3.1.9
   12-methyl-trans-tridec-2-enoyl-ACP + proton + Nicotinamide adenine dinucleotide - reduced -> 12-methyl-tridecanoyl-ACP + Nicotinamide adenine dinucleotide  (cytosol)
   Genes: ECP02994388_RS08520

55. 12-methyl-tridecanoyl-ACPmalonyl-[acyl-carrier-protein] C-acyltransferase (decarboxylating), EC 2.3.1.41
   12-methyl-tridecanoyl-ACP + proton + Malonyl-[acyl-carrier protein] -> 14-methyl-3-oxo-pentadecanoyl-ACP + acyl carrier protein + Carbon dioxide  (cytosol)
   Genes: ECP02994388_RS07235 and ECP02994388_RS07255

56. 14-methyl-3-oxo-pentadecanoyl-ACPNADP+ oxidoreductase, EC 1.1.1.100
   14-methyl-3-oxo-pentadecanoyl-ACP + proton + Nicotinamide adenine dinucleotide phosphate - reduced <-> 14-methyl-3-hydroxy-pentadecanoyl-ACP + Nicotinamide adenine dinucleotide phosphate  (cytosol)
   Genes: ECP02994388_RS07245

57. 14-methyl-trans-pentadec-2-enoyl-ACPNAD+ oxidoreductase (A-specific), EC 1.3.1.9
   14-methyl-trans-pentadec-2-enoyl-ACP + proton + Nicotinamide adenine dinucleotide - reduced -> 14-methyl-pentadecanoyl-ACP + Nicotinamide adenine dinucleotide  (cytosol)
   Genes: ECP02994388_RS08520

58. 4-methyl-trans-pent-2-enoyl-ACPNAD+ oxidoreductase (A-specific), EC 1.3.1.9
   4-methyl-trans-pent-2-enoyl-ACP + proton + Nicotinamide adenine dinucleotide - reduced -> 4-methyl-pentanoyl-ACP + Nicotinamide adenine dinucleotide  (cytosol)
   Genes: ECP02994388_RS08520

59. 4-methyl-pentanoyl-ACPmalonyl-[acyl-carrier-protein] C-acyltransferase (decarboxylating), EC 2.3.1.41
   4-methyl-pentanoyl-ACP + proton + Malonyl-[acyl-carrier protein] -> 6-methyl-3-oxo-heptanoyl-ACP + acyl carrier protein + Carbon dioxide  (cytosol)
   Genes: ECP02994388_RS07255 and ECP02994388_RS07235

60. 6-methyl-3-oxo-heptanoyl-ACPNADP+ oxidoreductase, EC 1.1.1.100
   6-methyl-3-oxo-heptanoyl-ACP + proton + Nicotinamide adenine dinucleotide phosphate - reduced <-> 6-methyl-3-hydroxy-heptanoyl-ACP + Nicotinamide adenine dinucleotide phosphate  (cytosol)
   Genes: ECP02994388_RS07245

61. 6-methyl-trans-hept-2-enoyl-ACPNAD+ oxidoreductase (A-specific), EC 1.3.1.9
   6-methyl-trans-hept-2-enoyl-ACP + proton + Nicotinamide adenine dinucleotide - reduced -> 6-methyl-heptanoyl-ACP + Nicotinamide adenine dinucleotide  (cytosol)
   Genes: ECP02994388_RS08520

62. 6-methyl-heptanoyl-ACPmalonyl-[acyl-carrier-protein] C-acyltransferase (decarboxylating), EC 2.3.1.41
   6-methyl-heptanoyl-ACP + proton + Malonyl-[acyl-carrier protein] -> 8-methyl-3-oxo-nonanoyl-ACP + acyl carrier protein + Carbon dioxide  (cytosol)
   Genes: ECP02994388_RS07235 and ECP02994388_RS07255

63. 8-methyl-3-oxo-nonanoyl-ACPNADP+ oxidoreductase, EC 1.1.1.100
   8-methyl-3-oxo-nonanoyl-ACP + proton + Nicotinamide adenine dinucleotide phosphate - reduced <-> 8-methyl-3-hydroxy-nonanoyl-ACP + Nicotinamide adenine dinucleotide phosphate  (cytosol)
   Genes: ECP02994388_RS07245

64. 8-methyl-trans-non-2-enoyl-ACPNAD+ oxidoreductase (A-specific), EC 1.3.1.9
   8-methyl-trans-non-2-enoyl-ACP + proton + Nicotinamide adenine dinucleotide - reduced -> 8-methyl-nonanoyl-ACP + Nicotinamide adenine dinucleotide  (cytosol)
   Genes: ECP02994388_RS08520

65. 8-methyl-nonanoyl-ACPmalonyl-[acyl-carrier-protein] C-acyltransferase (decarboxylating), EC 2.3.1.41
   8-methyl-nonanoyl-ACP + proton + Malonyl-[acyl-carrier protein] -> 10-methyl-3-oxo-undecanoyl-ACP + acyl carrier protein + Carbon dioxide  (cytosol)
   Genes: ECP02994388_RS07235 and ECP02994388_RS07255

66. 10-methyl-3-oxo-undecanoyl-ACPNADP+ oxidoreductase, EC 1.1.1.100
   10-methyl-3-oxo-undecanoyl-ACP + proton + Nicotinamide adenine dinucleotide phosphate - reduced <-> 10-methyl-3-hydroxy-undecanoyl-ACP + Nicotinamide adenine dinucleotide phosphate  (cytosol)
   Genes: ECP02994388_RS07245

67. 3-hydroxyacyl-CoA dehydratase (3-hydroxyisobutyryl-CoA), EC 4.2.1.17
   2-Methylprop-2-enoyl-CoA + Water -> (S)-3-Hydroxyisobutyryl-CoA  (cytosol)
   Genes: ECP02994388_RS14455 or ECP02994388_RS22980

68. 2-Methylprop-2-enoyl-CoA (2-Methylbut-2-enoyl-CoA), EC 4.2.1.17
   2-methylcrotonoyl-CoA(4-) + Water <-> (2S,3S)-3-hydroxy-2-methylbutanoyl-CoA(4-)  (cytosol)
   Genes: ECP02994388_RS14455 or ECP02994388_RS22980

69. 3-hydroxyacyl-CoA dehydrogenase (2-Methylacetoacetyl-CoA), EC 1.1.1.35
   (2S,3S)-3-hydroxy-2-methylbutanoyl-CoA(4-) + Nicotinamide adenine dinucleotide <-> 2-methylacetoacetyl-CoA(4-) + proton + Nicotinamide adenine dinucleotide - reduced  (cytosol)
   Genes: (ECP02994388_RS22980 or ECP02994388_RS14455) and unknown gene

70. Fatty-Acid- Coenzyme A Ligase (Tetradecanoate), EC 6.2.1.3
   ATP + Coenzyme A + tetradecanoate (n-C14:0) -> AMP + Diphosphate + Tetradecanoyl-CoA (n-C14:0CoA)  (cytosol)
   Genes: ECP02994388_RS11400 or ECP02994388_RS18220

71. C160 Fatty Acid Activation, EC 6.2.1.3
   ATP + Coenzyme A + Hexadecanoate (n-C16:0) -> AMP + Palmitoyl-CoA (n-C16:0CoA) + Diphosphate  (cytosol)
   Genes: ECP02994388_RS18220 or ECP02994388_RS11400

72. Fatty-Acid- Coenzyme A Ligase (Hexadecenoate)
   ATP + Coenzyme A + Hexadecenoate (n-C16:1) <-> AMP + Hexadecenoyl-CoA (n-C16:1CoA) + Diphosphate  (cytosol)
   Genes: ECP02994388_RS18220 or ECP02994388_RS11400

73. C180 Fatty Acid Activation, EC 6.2.1.3
   ATP + Coenzyme A + octadecanoate (n-C18:0) -> AMP + Diphosphate + Stearoyl-CoA (n-C18:0CoA)  (cytosol)
   Genes: ECP02994388_RS11400 or ECP02994388_RS18220

74. C181 Fatty Acid Activation, EC 6.2.1.3
   ATP + Coenzyme A + octadecenoate (n-C18:1) -> AMP + Octadecenoyl-CoA (n-C18:1CoA) + Diphosphate  (cytosol)
   Genes: ECP02994388_RS18220 or ECP02994388_RS11400

75. fatty-acid--CoA ligase (ANTEISO15), EC 6.2.1.3
   ATP + Coenzyme A + Fatty acid (Anteiso-C15:0) <-> fa4coa,Anteiso-C15:0 CoA Anteisopentadecanoyl-CoA + AMP + Diphosphate  (cytosol)
   Genes: ECP02994388_RS18220 or ECP02994388_RS11400

76. fatty-acid--CoA ligase (ANTEISO17), EC 6.2.1.3
   ATP + Coenzyme A + Fatty acid (Anteiso-C17:0) <-> fa12coa,Anteiso-C17:0 CoA Anteisoheptadecanoyl-CoA + AMP + Diphosphate  (cytosol)
   Genes: ECP02994388_RS18220 or ECP02994388_RS11400

77. fatty-acid--CoA ligase (ISO14), EC 6.2.1.3
   ATP + Coenzyme A + Fatty acid (Iso-C14:0) <-> AMP + fa1coa,Iso-C14:0 CoA Isotetradecanoyl-CoA + Diphosphate  (cytosol)
   Genes: ECP02994388_RS18220 or ECP02994388_RS11400

78. fatty-acid--CoA ligase (ISO15), EC 6.2.1.3
   ATP + Coenzyme A + Fatty acid (Iso-C15:0) <-> AMP + fa3coa,Iso-C15:0 CoA Isopentadecanoyl-CoA + Diphosphate  (cytosol)
   Genes: ECP02994388_RS11400 or ECP02994388_RS18220

79. fatty-acid--CoA ligase (ISO16), EC 6.2.1.3
   ATP + Coenzyme A + Fatty acid (iso-C16:0) <-> AMP + fa6coa,Iso-C16:0 CoA Isohexadecanoyl-CoA + Diphosphate  (cytosol)
   Genes: ECP02994388_RS11400 or ECP02994388_RS18220

80. fatty-acid--CoA ligase (ISO17), EC 6.2.1.3
   ATP + Coenzyme A + Fatty acid (Iso-C17:0) <-> AMP + fa11coa, Iso-C17:0 CoA Isoheptadecanoyl-CoA + Diphosphate  (cytosol)
   Genes: ECP02994388_RS18220 or ECP02994388_RS11400

81. 3-hydroxyacyl-CoA dehydrogenase (acetoacetyl-CoA), EC 1.1.1.35
   Acetoacetyl-CoA + proton + Nicotinamide adenine dinucleotide - reduced <-> (S)-3-hydroxybutanoyl-CoA(4-) + Nicotinamide adenine dinucleotide  (cytosol)
   Genes: unknown gene and (ECP02994388_RS14455 or ECP02994388_RS22980)

82. 3-hydroxyacyl-CoA dehydratase (3-hydroxybutanoyl-CoA), EC 4.2.1.17
   (S)-3-hydroxybutanoyl-CoA(4-) <-> crotonoyl-CoA(4-) + Water  (cytosol)
   Genes: ECP02994388_RS22980 or ECP02994388_RS14455

83. 3-hydroxyacyl-CoA dehydrogenase (3-oxohexanoyl-CoA), EC 1.1.1.35
   3-Oxohexanoyl-CoA + proton + Nicotinamide adenine dinucleotide - reduced <-> (S)-3-Hydroxyhexanoyl-CoA + Nicotinamide adenine dinucleotide  (cytosol)
   Genes: (ECP02994388_RS14455 or ECP02994388_RS22980) and unknown gene

84. 3-hydroxyacyl-CoA dehydrogenase (3-oxooctanoyl-CoA), EC 1.1.1.35
   3-Oxooctanoyl-CoA + proton + Nicotinamide adenine dinucleotide - reduced <-> (S)-3-Hydroxyoctanoyl-CoA + Nicotinamide adenine dinucleotide  (cytosol)
   Genes: (ECP02994388_RS22980 or ECP02994388_RS14455) and unknown gene

85. 3-hydroxyacyl-CoA dehydratase (3-hydroxyoctanoyl-CoA), EC 4.2.1.17
   (S)-3-Hydroxyoctanoyl-CoA <-> Water + trans-Oct-2-enoyl-CoA  (cytosol)
   Genes: ECP02994388_RS14455 or ECP02994388_RS22980

86. 3-hydroxyacyl-CoA dehydrogenase (3-oxodecanoyl-CoA), EC 1.1.1.35
   3-Oxodecanoyl-CoA + proton + Nicotinamide adenine dinucleotide - reduced <-> (S)-3-Hydroxydecanoyl-CoA + Nicotinamide adenine dinucleotide  (cytosol)
   Genes: unknown gene and (ECP02994388_RS14455 or ECP02994388_RS22980)

87. 3-hydroxyacyl-CoA dehydratase (3-hydroxydecanoyl-CoA), EC 4.2.1.17
   (S)-3-Hydroxydecanoyl-CoA <-> trans-Dec-2-enoyl-CoA + Water  (cytosol)
   Genes: ECP02994388_RS14455 or ECP02994388_RS22980

88. 3-hydroxyacyl-CoA dehydrogenase (3-oxododecanoyl-CoA), EC 1.1.1.35
   3-Oxododecanoyl-CoA + proton + Nicotinamide adenine dinucleotide - reduced <-> (S)-3-Hydroxydodecanoyl-CoA + Nicotinamide adenine dinucleotide  (cytosol)
   Genes: (ECP02994388_RS14455 or ECP02994388_RS22980) and unknown gene

89. 3-hydroxyacyl-CoA dehydratase (3-hydroxydodecanoyl-CoA), EC 4.2.1.17
   (S)-3-Hydroxydodecanoyl-CoA <-> trans-Dodec-2-enoyl-CoA + Water  (cytosol)
   Genes: ECP02994388_RS22980 or ECP02994388_RS14455

90. 3-hydroxyacyl-CoA dehydrogenase (3-oxotetradecanoyl-CoA), EC 1.1.1.35
   3-Oxotetradecanoyl-CoA + proton + Nicotinamide adenine dinucleotide - reduced <-> (S)-3-Hydroxytetradecanoyl-CoA + Nicotinamide adenine dinucleotide  (cytosol)
   Genes: unknown gene and (ECP02994388_RS22980 or ECP02994388_RS14455)

91. 3-hydroxyacyl-CoA dehydratase (3-hydroxytetradecanoyl-CoA), EC 4.2.1.17
   (S)-3-Hydroxytetradecanoyl-CoA <-> Water + trans-Tetradec-2-enoyl-CoA  (cytosol)
   Genes: ECP02994388_RS22980 or ECP02994388_RS14455

92. 3-hydroxyacyl-CoA dehydrogenase (3-oxohexadecanoyl-CoA), EC 1.1.1.35
   3-oxopalmitoyl-CoA(4-) + proton + Nicotinamide adenine dinucleotide - reduced <-> (S)-3-Hydroxyhexadecanoyl-CoA + Nicotinamide adenine dinucleotide  (cytosol)
   Genes: unknown gene and (ECP02994388_RS22980 or ECP02994388_RS14455)

93. 3-hydroxyacyl-CoA dehydratase (3-hydroxyhexadecanoyl-CoA), EC 4.2.1.17
   (S)-3-Hydroxyhexadecanoyl-CoA <-> Water + trans-Hexadec-2-enoyl-CoA  (cytosol)
   Genes: ECP02994388_RS14455 or ECP02994388_RS22980

94. 3-hydroxyadipyl-CoA dehydrogenase (NADH), EC 1.1.1.35
   (3S)-3-Hydroxyadipyl-CoA + Nicotinamide adenine dinucleotide -> proton + Nicotinamide adenine dinucleotide - reduced + 3-Oxoadipyl-CoA  (cytosol)
   Genes: (ECP02994388_RS22980 or ECP02994388_RS14455) and unknown gene

95. beta-ketoacyl-ACP synthase, EC 2.3.1.41
   Acetyl-ACP + proton + Malonyl-[acyl-carrier protein] -> acyl carrier protein + Acetoacetyl-ACP + Carbon dioxide  (cytosol)
   Genes: (ECP02994388_RS07235 and ECP02994388_RS07255) or ECP02994388_RS14370

96. 3-oxoacyl-[acyl-carrier-protein] reductase (n-C4:0), EC 1.1.1.100
   Acetoacetyl-ACP + proton + Nicotinamide adenine dinucleotide phosphate - reduced <-> (3R)-3-Hydroxyacyl-[acyl-carrier protein] + Nicotinamide adenine dinucleotide phosphate  (cytosol)
   Genes: ECP02994388_RS07245

97. 3-hydroxyacyl-[acyl-carrier-protein] dehydratase (n-C4:0), EC 4.2.1.59
   (3R)-3-Hydroxyacyl-[acyl-carrier protein] -> But-2-enoyl-[acyl-carrier protein] + Water  (cytosol)

98. enoyl-[acyl-carrier-protein] reductase (NADH) (n-C4:0), EC 1.3.1.9
   But-2-enoyl-[acyl-carrier protein] + proton + Nicotinamide adenine dinucleotide - reduced -> Butyryl-ACP (n-C4:0ACP) + Nicotinamide adenine dinucleotide  (cytosol)
   Genes: ECP02994388_RS08520

99. 3-oxoacyl-[acyl-carrier-protein] synthase (n-C6:0), EC 2.3.1.41
   Butyryl-ACP (n-C4:0ACP) + proton + Malonyl-[acyl-carrier protein] -> 3-Oxohexanoyl-[acyl-carrier protein] + acyl carrier protein + Carbon dioxide  (cytosol)
   Genes: (ECP02994388_RS07255 and ECP02994388_RS07235) or ECP02994388_RS14370

100. 3-oxoacyl-[acyl-carrier-protein] reductase (n-C6:0), EC 1.1.1.100
   3-Oxohexanoyl-[acyl-carrier protein] + proton + Nicotinamide adenine dinucleotide phosphate - reduced <-> (R)-3-Hydroxyhexanoyl-[acyl-carrier protein] + Nicotinamide adenine dinucleotide phosphate  (cytosol)
   Genes: ECP02994388_RS07245

101. 3-hydroxyacyl-[acyl-carrier-protein] dehydratase (n-C6:0), EC 4.2.1.59
   (R)-3-Hydroxyhexanoyl-[acyl-carrier protein] -> Water + trans-Hex-2-enoyl-[acyl-carrier protein]  (cytosol)

102. enoyl-[acyl-carrier-protein] reductase (NADH) (n-C6:0), EC 1.3.1.9
   proton + Nicotinamide adenine dinucleotide - reduced + trans-Hex-2-enoyl-[acyl-carrier protein] -> Hexanoyl-ACP (n-C6:0ACP) + Nicotinamide adenine dinucleotide  (cytosol)
   Genes: ECP02994388_RS08520

103. 3-oxoacyl-[acyl-carrier-protein] synthase (n-C8:0), EC 2.3.1.41
   proton + Hexanoyl-ACP (n-C6:0ACP) + Malonyl-[acyl-carrier protein] -> 3-Oxooctanoyl-[acyl-carrier protein] + acyl carrier protein + Carbon dioxide  (cytosol)
   Genes: (ECP02994388_RS07235 and ECP02994388_RS07255) or ECP02994388_RS14370

104. 3-oxoacyl-[acyl-carrier-protein] reductase (n-C8:0), EC 1.1.1.100
   3-Oxooctanoyl-[acyl-carrier protein] + proton + Nicotinamide adenine dinucleotide phosphate - reduced <-> (R)-3-Hydroxyoctanoyl-[acyl-carrier protein] + Nicotinamide adenine dinucleotide phosphate  (cytosol)
   Genes: ECP02994388_RS07245

105. 3-hydroxyacyl-[acyl-carrier-protein] dehydratase (n-C8:0), EC 4.2.1.59
   (R)-3-Hydroxyoctanoyl-[acyl-carrier protein] -> Water + trans-Oct-2-enoyl-[acyl-carrier protein]  (cytosol)

106. enoyl-[acyl-carrier-protein] reductase (NADH) (n-C8:0), EC 1.3.1.9
   proton + Nicotinamide adenine dinucleotide - reduced + trans-Oct-2-enoyl-[acyl-carrier protein] -> Nicotinamide adenine dinucleotide + Octanoyl-ACP (n-C8:0ACP)  (cytosol)
   Genes: ECP02994388_RS08520

107. 3-oxoacyl-[acyl-carrier-protein] synthase (n-C10:0), EC 2.3.1.41
   proton + Malonyl-[acyl-carrier protein] + Octanoyl-ACP (n-C8:0ACP) -> 3-Oxodecanoyl-[acyl-carrier protein] + acyl carrier protein + Carbon dioxide  (cytosol)
   Genes: (ECP02994388_RS07235 and ECP02994388_RS07255) or ECP02994388_RS14370

108. 3-oxoacyl-[acyl-carrier-protein] reductase (n-C10:0), EC 1.1.1.100
   3-Oxodecanoyl-[acyl-carrier protein] + proton + Nicotinamide adenine dinucleotide phosphate - reduced <-> (R)-3-Hydroxydecanoyl-[acyl-carrier protein] + Nicotinamide adenine dinucleotide phosphate  (cytosol)
   Genes: ECP02994388_RS07245

109. 3-hydroxyacyl-[acyl-carrier-protein] dehydratase (n-C10:0), EC 4.2.1.59
   (R)-3-Hydroxydecanoyl-[acyl-carrier protein] -> Water + trans-Dec-2-enoyl-[acyl-carrier protein]  (cytosol)

110. enoyl-[acyl-carrier-protein] reductase (NADH) (n-C10:0), EC 1.3.1.9
   proton + Nicotinamide adenine dinucleotide - reduced + trans-Dec-2-enoyl-[acyl-carrier protein] -> Decanoyl-ACP (n-C10:0ACP) + Nicotinamide adenine dinucleotide  (cytosol)
   Genes: ECP02994388_RS08520

111. 3-oxoacyl-[acyl-carrier-protein] synthase (n-C12:0), EC 2.3.1.41
   Decanoyl-ACP (n-C10:0ACP) + proton + Malonyl-[acyl-carrier protein] -> 3-Oxododecanoyl-[acyl-carrier protein] + acyl carrier protein + Carbon dioxide  (cytosol)
   Genes: (ECP02994388_RS07235 and ECP02994388_RS07255) or ECP02994388_RS14370

112. 3-oxoacyl-[acyl-carrier-protein] reductase (n-C12:0), EC 1.1.1.100
   3-Oxododecanoyl-[acyl-carrier protein] + proton + Nicotinamide adenine dinucleotide phosphate - reduced <-> (R)-3-Hydroxydodecanoyl-[acyl-carrier protein] + Nicotinamide adenine dinucleotide phosphate  (cytosol)
   Genes: ECP02994388_RS07245

113. 3-hydroxyacyl-[acyl-carrier-protein] dehydratase (n-C12:0), EC 4.2.1.59
   (R)-3-Hydroxydodecanoyl-[acyl-carrier protein] -> Water + trans-Dodec-2-enoyl-[acyl-carrier protein]  (cytosol)

114. enoyl-[acyl-carrier-protein] reductase (NADH) (n-C12:0), EC 1.3.1.9
   proton + Nicotinamide adenine dinucleotide - reduced + trans-Dodec-2-enoyl-[acyl-carrier protein] -> Dodecanoyl-ACP (n-C12:0ACP) + Nicotinamide adenine dinucleotide  (cytosol)
   Genes: ECP02994388_RS08520

115. 3-oxoacyl-[acyl-carrier-protein] synthase (n-C14:0), EC 2.3.1.41
   Dodecanoyl-ACP (n-C12:0ACP) + proton + Malonyl-[acyl-carrier protein] -> 3-Oxotetradecanoyl-[acyl-carrier protein] + acyl carrier protein + Carbon dioxide  (cytosol)
   Genes: (ECP02994388_RS07235 and ECP02994388_RS07255) or ECP02994388_RS14370

116. 3-oxoacyl-[acyl-carrier-protein] reductase (n-C14:0), EC 1.1.1.100
   3-Oxotetradecanoyl-[acyl-carrier protein] + proton + Nicotinamide adenine dinucleotide phosphate - reduced <-> (R)-3-Hydroxytetradecanoyl-[acyl-carrier protein] + Nicotinamide adenine dinucleotide phosphate  (cytosol)
   Genes: ECP02994388_RS07245

117. 3-hydroxyacyl-[acyl-carrier-protein] dehydratase (n-C14:0), EC 4.2.1.59
   (R)-3-Hydroxytetradecanoyl-[acyl-carrier protein] -> Water + trans-Tetradec-2-enoyl-[acyl-carrier protein]  (cytosol)

118. enoyl-[acyl-carrier-protein] reductase (NADH) (n-C14:0), EC 1.3.1.9
   proton + Nicotinamide adenine dinucleotide - reduced + trans-Tetradec-2-enoyl-[acyl-carrier protein] -> Myristoyl-ACP (n-C14:0ACP) + Nicotinamide adenine dinucleotide  (cytosol)
   Genes: ECP02994388_RS08520

119. 3-oxoacyl-[acyl-carrier-protein] synthase (n-C16:0), EC 2.3.1.41
   proton + Malonyl-[acyl-carrier protein] + Myristoyl-ACP (n-C14:0ACP) -> 3-Oxohexadecanoyl-[acyl-carrier protein] + acyl carrier protein + Carbon dioxide  (cytosol)
   Genes: (ECP02994388_RS07255 and ECP02994388_RS07235) or ECP02994388_RS14370

120. 3-oxoacyl-[acyl-carrier-protein] reductase (n-C16:0), EC 1.1.1.100
   3-Oxohexadecanoyl-[acyl-carrier protein] + proton + Nicotinamide adenine dinucleotide phosphate - reduced <-> R-3-hydroxypalmitoyl-[acyl-carrier protein] + Nicotinamide adenine dinucleotide phosphate  (cytosol)
   Genes: ECP02994388_RS07245

121. 3-hydroxyacyl-[acyl-carrier-protein] dehydratase (n-C16:0), EC 4.2.1.59
   R-3-hydroxypalmitoyl-[acyl-carrier protein] -> Water + trans-Hexadec-2-enoyl-[acyl-carrier protein]  (cytosol)

122. enoyl-[acyl-carrier-protein] reductase (NADH) (n-C16:0), EC 1.3.1.9
   proton + Nicotinamide adenine dinucleotide - reduced + trans-Hexadec-2-enoyl-[acyl-carrier protein] -> Nicotinamide adenine dinucleotide + Palmitoyl-ACP (n-C16:0ACP)  (cytosol)
   Genes: ECP02994388_RS08520

123. 3-oxoacyl-[acyl-carrier-protein] synthase (n-C18:0), EC 2.3.1.41
   proton + Malonyl-[acyl-carrier protein] + Palmitoyl-ACP (n-C16:0ACP) -> 3-Oxooctadecanoyl-[acyl-carrier protein] + acyl carrier protein + Carbon dioxide  (cytosol)
   Genes: ECP02994388_RS07255 and ECP02994388_RS07235

124. 3-oxoacyl-[acyl-carrier-protein] reductase (n-C18:0), EC 1.1.1.100
   3-Oxooctadecanoyl-[acyl-carrier protein] + proton + Nicotinamide adenine dinucleotide phosphate - reduced <-> (R)-3-Hydroxyoctadecanoyl-[acyl-carrier protein] + Nicotinamide adenine dinucleotide phosphate  (cytosol)
   Genes: ECP02994388_RS07245

125. 3-hydroxyacyl-[acyl-carrier-protein] dehydratase (n-C18:0), EC 4.2.1.59
   (R)-3-Hydroxyoctadecanoyl-[acyl-carrier protein] -> Water + trans-octadec-2-enoyl-[acyl-carrier protein]  (cytosol)

126. enoyl-[acyl-carrier-protein] reductase (NADH) (n-C18:0), EC 1.3.1.9
   proton + Nicotinamide adenine dinucleotide - reduced + trans-octadec-2-enoyl-[acyl-carrier protein] -> Nicotinamide adenine dinucleotide + Octadecanoyl-ACP (n-C18:0ACP)  (cytosol)
   Genes: ECP02994388_RS08520

Genes: ECP02994388_RS07245, ECP02994388_RS07235, ECP02994388_RS07255, ECP02994388_RS14370, ECP02994388_RS08520, ECP02994388_RS22980, ECP02994388_RS14455, ECP02994388_RS11400, ECP02994388_RS18220